Path2Models BMID000000142716: Folate biosynthesis
Organism: Helicobacter pylori Puno120
19 reactions and 13 genes.
The model assigns no subsystems; reactions are grouped by the KEGG pathway of their KEGG reaction, so a group may be only a fragment of its pathway. Arrows are two-way because the pipeline did not curate directions.

1. chorismate:L-glutamine aminotransferase (MNXR30623_i), EC 2.6.1.85
   chorismate(2-) + L-glutamine zwitterion <-> 4-amino-4-deoxychorismate(1-) + L-glutamate  (intracellular)
   Genes: HPPN120_01490
   KEGG R01716

2. 4-amino-4-deoxychorismate pyruvate-lyase (MNXR467_i), EC 4.1.3.38
   H(+) + pyruvate + 4-aminobenzoate <-> 4-amino-4-deoxychorismate(1-)  (intracellular)
   Genes: HPPN120_01490
   KEGG R05553

3. Tetrahydrofolyl-[Glu](n):L-glutamate gamma-ligase (ADP-forming) (MNXR36005_i), EC 6.3.2.17
   Tetrahydrofolyl-[Glu](n) + ATP + L-glutamate <-> Tetrahydrofolyl-[Glu](n) + ADP + phosphate  (intracellular)
   Genes: HPPN120_07840
   KEGG R04241

4. Tetrahydrofolate:L-glutamate gamma-ligase (ADP-forming) (MNXR55940_i), EC 6.3.2.17
   ATP + (6S)-5,6,7,8-tetrahydrofolate + L-glutamate <-> a tetrahydrofolate-glutamate + ADP + phosphate  (intracellular)
   Genes: HPPN120_07840
   KEGG R00942

5. 7,8-dihydropteroate:L-glutamate ligase (ADP-forming) (MNXR32670_i), EC 6.3.2.12, 6.3.2.17
   H(+) + dihydrofolate(2-) + ADP + phosphate <-> ATP + L-glutamate + 7,8-dihydropteroate  (intracellular)
   Genes: HPPN120_07840
   KEGG R02237

6. 2-amino-4-hydroxy-6-hydroxymethyl-7,8-dihydropteridine-diphosphate:4-aminobenzoate 2-amino-4-hydroxydihydropteridine-6-methenyltransferase (MNXR55231_i), EC 2.5.1.15
   2-Amino-4-hydroxy-6-hydroxymethyl-7,8-dihydropteridine diphosphate + 4-aminobenzoate <-> diphosphate(3-) + 7,8-dihydropteroate  (intracellular)
   Genes: HPPN120_06030
   KEGG R03067

7. 2-amino-4-hydroxy-6-hydroxymethyl-7,8-dihydropteridine:4-aminobenzoate 2-amino-4-hydroxydihydropteridine-6-methenyltransferase (MNXR1587_i), EC 2.5.1.15
   H2O + 7,8-dihydropteroate <-> 4-aminobenzoate + 2-amino-6-(hydroxymethyl)-7,8-dihydropteridin-4-ol  (intracellular)
   Genes: HPPN120_06030
   KEGG R03066

8. ATP:2-amino-4-hydroxy-6-hydroxymethyl-7,8-dihydropteridine 6'-pyrophosphotransferase (MNXR55638_i), EC 2.7.6.3
   H(+) + 2-Amino-4-hydroxy-6-hydroxymethyl-7,8-dihydropteridine diphosphate + AMP <-> ATP + 2-amino-6-(hydroxymethyl)-7,8-dihydropteridin-4-ol  (intracellular)
   Genes: HPPN120_02090
   KEGG R03503

9. 2-amino-4-hydroxy-6-(D-erythro-1,2,3-trihydroxypropyl)-7,8-dihydropteridine glycolaldehyde-lyase (MNXR1567_i), EC 4.1.2.25
   7,8-dihydroneopterin <-> glycolaldehyde + 2-amino-6-(hydroxymethyl)-7,8-dihydropteridin-4-ol  (intracellular)
   Genes: HPPN120_07410
   KEGG R03504

10. GTP 8,9-lyase (cyclic pyranopterin monophosphate-forming) (MNXR61132_i), EC 4.1.99.18
   H2O + GTP <-> diphosphate(3-) + cyclic pyranopterin monophosphate hydrate  (intracellular)
   Genes: HPPN120_03795 or HPPN120_03940
   KEGG R09394

11. R09395 (MNXR61133_i)
   cyclic pyranopterin monophosphate hydrate + 2 a sulfur acceptor <-> Molybdopterin  (intracellular)
   Genes: HPPN120_03950 or HPPN120_03955
   KEGG R09395

12. GTP 8,9-hydrolase (MNXR59148_i), EC 3.5.4.16
   H(+) + H2O + GTP <-> Formamidopyrimidine nucleoside triphosphate  (intracellular)
   Genes: HPPN120_04570
   KEGG R00428

13. formamidopyrimidine nucleoside triphosphate amidohydrolase (MNXR59764_i), EC 3.5.4.16
   H2O + Formamidopyrimidine nucleoside triphosphate <-> 2 H(+) + formate + triaminopyrimidine triphosphate  (intracellular)
   Genes: HPPN120_04570
   KEGG R05046

14. 2,5-Diaminopyrimidine nucleoside triphosphate mutase (MNXR59765_i), EC 3.5.4.16
   H(+) + triaminopyrimidine triphosphate <-> 2,5-Diamino-6-(5'-triphosphoryl-3',4'-trihydroxy-2'-oxopentyl)- amino-4-oxopyrimidine  (intracellular)
   Genes: HPPN120_04570
   KEGG R05048

15. 2-Amino-4-hydroxy-6-(erythro-1,2,3-trihydroxypropyl) dihydropteridine triphosphate hydrolase (MNXR59688_i), EC 3.5.4.16
   H(+) + H2O + 7,8-dihydroneopterin 3'-triphosphate(4-) <-> 2,5-Diamino-6-(5'-triphosphoryl-3',4'-trihydroxy-2'-oxopentyl)- amino-4-oxopyrimidine  (intracellular)
   Genes: HPPN120_04570
   KEGG R04639

16. 7-carboxy-7-carbaguanine:ammonia ligase (ADP-forming) (MNXR19155_i), EC 6.3.4.20
   H(+) + H2O + 7-cyano-7-deazaguanine + ADP + phosphate <-> NH4(+) + ATP + 7-carboxy-7-deazaguanine  (intracellular)
   Genes: HPPN120_03515
   KEGG R09978

17. 7-aminomethyl-7-carbaguanine:NADP+ oxidoreductase (MNXR8748_i), EC 1.7.1.13
   3 H(+) + 7-cyano-7-deazaguanine + 2 NADPH <-> 7-ammoniomethyl-7-deazaguanine + 2 NADP(+)  (intracellular)
   Genes: HPPN120_06875
   KEGG R07605

18. 2-amino-4-hydroxy-6-(erythro-1,2,3-trihydroxypropyl) dihydropteridine triphosphate lyase (MNXR4511_i), EC 4.2.3.12
   H(+) + triphosphate(4-) + 6-pyruvoyl-5,6,7,8-tetrahydropterin <-> H(+) + 7,8-dihydroneopterin 3'-triphosphate(4-)  (intracellular)
   Genes: HPPN120_04590
   KEGG R04286

19. 7,8-dihydroneopterin 3'-triphosphate acetaldehyde-lyase (6-carboxy-5,6,7,8-tetrahydropterin and triphosphate-forming) (MNXR19140_i), EC 4.1.2.50
   H(+) + H2O + 7,8-dihydroneopterin 3'-triphosphate(4-) <-> 2 H(+) + 6-carboxy-5,6,7,8-tetrahydropterin + triphosphate(4-) + acetaldehyde  (intracellular)
   Genes: HPPN120_04590
   KEGG R09959

Genes: HPPN120_01490, HPPN120_07840, HPPN120_06030, HPPN120_02090, HPPN120_07410, HPPN120_04570, HPPN120_04590, HPPN120_03795, HPPN120_03940, HPPN120_03950, HPPN120_03955, HPPN120_03515, HPPN120_06875